R_bromii_L263 (cumbof/muODE): ammonia assimilation cycle II
Organism: an organism or community that the file does not name
5 reactions and 7 genes.

- ATP + NH3 + Undecaprenyl-diphospho-N-acetylmuramoyl-(N-acetylglucosamine)-L-alanyl-D-glutamyl-L-lysyl-D-alanyl-D-alanine → Phosphate + H+ + ADP + Undecaprenyl-diphospho-N-acetylmuramoyl-(N-acetylglucosamine)-L-alanyl-D-glutaminyl-L-lysyl-D-alanyl-D-alanine in the cytosol. glutamine synthetase, putative (EC 6.3.1.2), encoded by NZ_DS480318_1_7 or NZ_DS480330_1_26.
- ATP + NH3 + Undecaprenyl-diphospho-N-acetylmuramoyl--N-acetylglucosamine-L-ala-D-glu-meso-2-6-diaminopimeloyl-D-ala-D-ala → Phosphate + H+ + ADP + Undecaprenyl-diphospho-N-acetylmuramoyl-(N-acetylglucosamine)-L-alanyl-D-glutaminyl-meso-2,6-diaminopimeloyl-D-alanyl-D-alanine in the cytosol. glutamine synthetase, putative (EC 6.3.1.2), encoded by NZ_DS480318_1_7 or NZ_DS480330_1_26.
- H2O + NADP + L-Glutamate ⇌ H+ + NADPH + 2-Oxoglutarate + NH3 in the cytosol. L-Glutamate:NADP+ oxidoreductase (deaminating) (EC 1.4.1.3, 1.4.1.4), encoded by ((NZ_DS480312_1_93 or NZ_DS480318_1_48) and NZ_DS480318_1_47) or NZ_DS480312_1_274 or NZ_DS480312_1_91. KEGG R00248; MetaNetX MNXR100086.
- 2 H+ + 2-Oxoglutarate + L-Glutamine + 2 Reducedferredoxin → 2 L-Glutamate + 2 Oxidizedferredoxin in the cytosol. L-Glutamate:ferredoxin oxidoreductase (transaminating) (EC 1.4.7.1), encoded by NZ_DS480318_1_47.
- ATP + L-Glutamate + NH3 → Phosphate + H+ + ADP + L-Glutamine in the cytosol. L-Glutamate:ammonia ligase (ADP-forming) (EC 6.3.1.2), encoded by NZ_DS480318_1_7 or NZ_DS480330_1_26. KEGG R00253; MetaNetX MNXR100024.

Genes: NZ_DS480312_1_93, NZ_DS480318_1_48, NZ_DS480318_1_47, NZ_DS480312_1_274, NZ_DS480312_1_91, NZ_DS480318_1_7, NZ_DS480330_1_26